Amino sugar and nucleotide sugar metabolism in Alistipes putredinis (metagenomic species pangenome msp_0090)
Subsystem of Gut microbiome atlas model msp_0090, a genome-scale metabolic model of Alistipes putredinis (metagenomic species pangenome msp_0090). It holds 12 reactions.
The model file names no subsystems; reactions are grouped by the subsystem or pathway that their identifiers have in BiGG, VMH, KEGG or MetaCyc, so a group may be only a fragment of its pathway.

1. CTP:N-acylneuraminate cytidylyltransferase (rxn00827), EC 2.7.7.43
   CTP + Neu5Ac => PPi + CMP-N-acetylneuraminate  (cytosol)

2. D-Glucosamine 1-phosphate 1,6-phosphomutase (rxn01485), EC 5.4.2.10, 5.4.2.2
   D-Glucosamine1-phosphate <=> D-Glucosamine phosphate  (cytosol)

3. D-Glucosamine-6-phosphate ketol-isomerase(deaminating) (rxn00552), EC 3.5.99.6
   H2O + D-Glucosamine phosphate <=> NH3 + D-fructose-6-phosphate  (cytosol)

4. CDPglucose 4,6-hydro-lyase (rxn01750), EC 4.2.1.45
   CDP-glucose => H2O + CDP-4-dehydro-6-deoxy-D-glucose  (cytosol)

5. CTP:N-acylneuraminate cytidylyltransferase (rxn02943), EC 2.7.7.43
   CTP + NeuNGc => PPi + CMP-NeuNGc  (cytosol)

6. Acetyl-CoA:D-glucosamine-1-phosphate N-acetyltransferase (rxn03638), EC 2.3.1.157, 2.3.1.4
   Acetyl-CoA + D-Glucosamine1-phosphate => CoA + H+ + N-Acetyl-D-glucosamine1-phosphate  (cytosol)

7. UTP:N-acetyl-alpha-D-glucosamine-1-phosphate uridylyltransferase (rxn00293), EC 2.7.7.23
   UTP + N-Acetyl-D-glucosamine1-phosphate <=> PPi + UDP-N-acetylglucosamine  (cytosol)

8. Phosphoenolpyruvate:UDP-N-acetyl-D-glucosamine (rxn00461), EC 2.5.1.7
   UDP-N-acetylglucosamine + Phosphoenolpyruvate <=> Phosphate + H+ + UDP-N-acetylglucosamine enolpyruvate  (cytosol)

9. UDP-N-acetylmuramate:NADP+ oxidoreductase (rxn02284), EC 1.1.1.158
   NADH + H+ + UDP-N-acetylglucosamine enolpyruvate => NAD + UDP-MurNAc  (cytosol)

10. UDP-N-acetylmuramate:NADP+ oxidoreductase (rxn02285), EC 1.1.1.158
   NADPH + H+ + UDP-N-acetylglucosamine enolpyruvate => NADP + UDP-MurNAc  (cytosol)

11. rxn07474, EC 2.6.1.-
   2-Oxoglutarate + UDP-L-Ara4N => L-Glutamate + UDP-L-Ara4O  (cytosol)

12. rxn07476, EC 2.7.8.-
   Undecaprenylphosphate + UDP-L-Ara4FN <=> UDP + Undecaprenyl phosphate alpha-L-Ara4FN  (cytosol)